# Propanoate metabolism - Psychrobacter sp. AntiMn-1
KEGG pathway psya00640
Organism: Psychrobacter sp. AntiMn-1 (Prokaryotes > Bacteria > other Gammaproteobacteria > Psychrobacter)
Genes are placed on KEGG's reference pathway by orthology. The organism may not use every step.
Class: Metabolism > Carbohydrate metabolism

## Methylcitrate cycle (module M00982, complete in this genome)
1) Oxaloacetate + Propanoyl-CoA <=> 2-Methylcitrate. 2-Methylcitrate + CoA <=> Propanoyl-CoA + Oxaloacetate + H2O (R00931, EC 2.3.3.5). Catalysed by 2-methylcitrate synthase: AOT82_407.
2) 2-Methylcitrate => 2-Methyl-trans-aconitate. 2-Methylcitrate <=> 2-Methyl-trans-aconitate + H2O (R11263, EC 4.2.1.117). Catalysed by 2-methylcitrate dehydratase (2-methyl-trans-aconitate forming): AOT82_405.
3) 2-Methyl-trans-aconitate <=> (Z)-But-2-ene-1,2,3-tricarboxylate (R11264, EC 5.3.3.-). Catalysed by 2-methylaconitate isomerase: AOT82_402.
Alternative to steps 2-3: 2-Methylcitrate => (Z)-But-2-ene-1,2,3-tricarboxylate. 2-Methylcitrate <=> (Z)-But-2-ene-1,2,3-tricarboxylate + H2O (R04424, EC 4.2.1.79). Catalysed by 2-methylcitrate dehydratase: AOT82_397.
4) (Z)-But-2-ene-1,2,3-tricarboxylate <=> (2S,3R)-3-Hydroxybutane-1,2,3-tricarboxylate. (2S,3R)-3-Hydroxybutane-1,2,3-tricarboxylate <=> (Z)-But-2-ene-1,2,3-tricarboxylate + H2O (R04425, EC 4.2.1.99). Catalysed by aconitate hydratase 2 / 2-methylisocitrate dehydratase: AOT82_867.
5) (2S,3R)-3-Hydroxybutane-1,2,3-tricarboxylate <=> Succinate. (2S,3R)-3-Hydroxybutane-1,2,3-tricarboxylate <=> Pyruvate + Succinate (R00409, EC 4.1.3.30). Catalysed by methylisocitrate lyase: AOT82_408.
6) Succinate => Fumarate. Quinone + Succinate <=> Hydroquinone + Fumarate (R02164, EC 1.3.5.1). Catalysed by succinate dehydrogenase flavoprotein subunit: AOT82_1686; succinate dehydrogenase iron-sulfur subunit: AOT82_1685; succinate dehydrogenase cytochrome b subunit: AOT82_1688; succinate dehydrogenase membrane anchor subunit: AOT82_1687.
7) Fumarate => (S)-Malate. (S)-Malate <=> Fumarate + H2O (R01082, EC 4.2.1.2). Catalysed by fumarate hydratase, class II: AOT82_1166.
8) (S)-Malate => Oxaloacetate. (S)-Malate + NAD+ <=> Oxaloacetate + NADH + H+ (R00342, EC 1.1.1.37). Catalysed by malate dehydrogenase: AOT82_2344.

## Further reactions
Propenoyl-CoA <=> 3-Hydroxypropionyl-CoA. 3-Hydroxypropionyl-CoA <=> Propenoyl-CoA + H2O (R03045, EC 4.2.1.17). Catalysed by enoyl-CoA hydratase: AOT82_348; 3-hydroxyacyl-CoA dehydrogenase / enoyl-CoA hydratase / 3-hydroxybutyryl-CoA epimerase: AOT82_721; 3-hydroxyacyl-CoA dehydrogenase / enoyl-CoA hydratase / 3-hydroxybutyryl-CoA epimerase / enoyl-CoA isomerase: AOT82_2140.
3-Oxopropanoate => Acetyl-CoA. 3-Oxopropanoate + CoA + NAD+ <=> Acetyl-CoA + CO2 + NADH + H+ (R00705, EC 1.2.1.18, 1.2.1.27). Catalysed by malonate-semialdehyde dehydrogenase (acetylating) / methylmalonate-semialdehyde dehydrogenase: AOT82_595.
3-Oxopropanoate => Acetyl-CoA. 3-Oxopropanoate + CoA + NADP+ <=> Acetyl-CoA + CO2 + NADPH + H+ (R00706, EC 1.2.1.18). Catalysed by malonate-semialdehyde dehydrogenase (acetylating) / methylmalonate-semialdehyde dehydrogenase: AOT82_595.
Propanoyl-CoA <=> Propionyladenylate. Propionyladenylate + CoA <=> AMP + Propanoyl-CoA (R00926, EC 6.2.1.1, 6.2.1.17). Catalysed by acetyl-CoA synthetase: AOT82_1574, AOT82_762; propionyl-CoA synthetase: AOT82_596.
Propionyladenylate <=> Propanoate. ATP + Propanoate <=> Diphosphate + Propionyladenylate (R01354, EC 6.2.1.1, 6.2.1.17). Catalysed by acetyl-CoA synthetase: AOT82_1574, AOT82_762; propionyl-CoA synthetase: AOT82_596.
Propanoyl phosphate <=> Propanoyl-CoA. Propanoyl-CoA + Orthophosphate <=> Propanoyl phosphate + CoA (R00921, EC 2.3.1.8). Catalysed by phosphate acetyltransferase: AOT82_1551.
Enzyme N6-(dihydrolipoyl)lysine => Enzyme N6-(lipoyl)lysine. Enzyme N6-(dihydrolipoyl)lysine + NAD+ <=> Enzyme N6-(lipoyl)lysine + NADH + H+ (R07618, EC 1.8.1.4). Catalysed by dihydrolipoyl dehydrogenase: AOT82_1681, AOT82_847.
Propanoate <=> Propanoyl phosphate. ATP + Propanoate <=> ADP + Propanoyl phosphate (R01353, EC 2.7.2.1). Catalysed by acetate kinase: AOT82_1550.
Propenoyl-CoA => Propanoyl-CoA. Propanoyl-CoA + NADP+ <=> Propenoyl-CoA + NADPH + H+ (R00919, EC 1.3.1.-). Catalysed by acrylyl-CoA reductase (NADPH): AOT82_1801.
beta-Alanine <=> 3-Oxopropanoate. beta-Alanine + 2-Oxoglutarate <=> 3-Oxopropanoate + L-Glutamate (R00908, EC 2.6.1.19). Catalysed by 4-aminobutyrate aminotransferase / (S)-3-amino-2-methylpropionate transaminase / 5-aminovalerate transaminase: AOT82_779.
Acetyl-CoA => Malonyl-CoA. ATP + Acetyl-CoA + HCO3- <=> ADP + Orthophosphate + Malonyl-CoA (R00742, EC 6.4.1.2). Catalysed by acetyl-CoA carboxylase, biotin carboxylase subunit: AOT82_246; acetyl-CoA carboxylase carboxyl transferase subunit alpha: AOT82_1608; acetyl-CoA carboxylase carboxyl transferase subunit beta: AOT82_1265; acetyl-CoA carboxylase biotin carboxyl carrier protein: AOT82_247.
(S)-Methylmalonate semialdehyde => Propanoyl-CoA. (S)-Methylmalonate semialdehyde + CoA + NAD+ <=> Propanoyl-CoA + CO2 + NADH + H+ (R00935, EC 1.2.1.27). Catalysed by malonate-semialdehyde dehydrogenase (acetylating) / methylmalonate-semialdehyde dehydrogenase: AOT82_595.
Succinate <=> Succinyl-CoA. ATP + Succinate + CoA <=> ADP + Orthophosphate + Succinyl-CoA (R00405, EC 6.2.1.5). Catalysed by succinyl-CoA synthetase alpha subunit: AOT82_1679; succinyl-CoA synthetase beta subunit: AOT82_1680.
Methylglyoxal => Hydroxyacetone. Methylglyoxal + NADPH + H+ <=> Hydroxyacetone + NADP+ (R02528, EC 1.1.1.-). Catalysed by NADP-dependent alcohol dehydrogenase: AOT82_605.

## Modules complete in this genome
Methylcitrate cycle (M00982)
